Benzoate Catabolism Pathway (benABCD Operon Activation) (SMP0535260)

Organism: Bacteroides fragilis YCH46
Category: Metabolite Pathway / Metabolic
Propagated by homology from SMP0290488

Description:
The benzoate catabolism pathway is a key metabolic pathway that allows bacteria to utilize benzoate as a carbon source and involves the conversion of benzoate into intermediates that can enter the citric acid cycle. The benABCD operon responsible contains 4 genes benA, benB, benC, benD. The operon is activated by the benM gene which encodes for a transcriptional regulator and is outside of this operon. This operon is activated in the presence of benzoate, which binds to the transcriptional regulator, enhancing its ability to bind the promoter and facilitate RNA polymerase recruitment, thus initiating transcription. benA encodes benzoate 1,2-dioxygenase alpha subunit, which is part of the enzyme complex that catalyzes the initial dioxygenation of benzoate to form catechol which enters the catechil ortho-cleavage pathway and eventually feeds the TCA cycle. benB encodes benzoate 1,2-dioxygenase beta subunit, which works in conjunction with BenA to catalyze the same reaction. benC encodes a reductase that reduces NAD to NADH which is required in the BenAB complex for the dioxygenation reaction to form dihydrodiol. benD encodes cis-1,2-dihydroxycyclohexa-3,5-diene-1-carboxylate dehydrogenase, which converts the intermediate product (dihydrodiol) into catechol. Additionally, the operon is influenced by benK and benP which are also outside of the operon and encode for membrane transporters involved in the uptake of benzoate into the cell.